Energy metabolism in an organism or community that the file does not name
Subsystem of Result_A_niger_iMA871 (ankueken/SCC), a genome-scale metabolic model of an organism or community that the file does not name. It holds 16 reactions and 51 genes.

- NADH + Ubiquinone => NAD(+) + Ubiquinol. NADH-ubiquinone oxidoreductase (nad5, nuo51, nd4L), encoded by ((((((((((((((((((g206795 and g55562) and g174046) and g207272) and g54674) and g213396) and g55011) and g37834) and g209689) and g208150) and g52695) and g207707) and g56863) and g208884) and g143222) and g208985) and g199481) and g56704) and g201966) and g201294.
- Ubiquinone + NADH => NAD(+) + Ubiquinol. NADH-ubiquinone oxidoreductase (nad5, nuo51, nd4L), encoded by ((((((((((((((((((g206795 and g55562) and g174046) and g207272) and g54674) and g213396) and g55011) and g37834) and g209689) and g208150) and g52695) and g207707) and g56863) and g208884) and g143222) and g208985) and g199481) and g56704) and g201966) and g201294.
- Ubiquinol + 0.5 Oxygen => H2O + Ubiquinone. Ubiquinol oxidase (mitochondrial alternative oxidase (aox)), encoded by g47967.
- H2O + Pyrophosphate => 2 Orthophosphate. Inorganic diphosphatase, encoded by g207331.
- H2O + Pyrophosphate => 2 Orthophosphate. Inorganic diphosphatase, encoded by g207331.
- Ubiquinone + FADH2 => FAD + Ubiquinol. Electron-transferring-flavoprotein dehydrogenase, encoded by g210584.
- NADPH + Ubiquinone => NADP(+) + Ubiquinol. NADPH dehydrogenase (quinone) (NADPH oxidase), encoded by g39329.
- NADPH + Oxygen => Hydrogen peroxide + NADP(+). NADPH oxidase, encoded by g52585.
- 2 Ferrocytochrome c + 4 Proton (energy metabolism) + 0.5 Oxygen => H2O + 2 Ferricytochrome c + 4 Proton (energy metabolism). Cytochrome c oxidase subunit I (cox5), encoded by (((((g206489 and g207204) and g213247) and g199998) and g175806) and g209100) and g211156.
- 2 Ferricytochrome c + Ubiquinol + 4 Proton (energy metabolism) => 2 Ferrocytochrome c + Ubiquinone + 4 Proton (energy metabolism). Ubiquinol-cytochrome c reductase, encoded by (((g205553 and g205959) and g57369) and g177548) and g211145.
- Orthophosphate + 3.88 Proton (energy metabolism) + ADP => H2O + ATP + 3.88 Proton (energy metabolism). F1F0-ATPase complex, encoded by (((((((g36164 and g206061) and g196131) and g206734) and g138230) and g128507) and g211159) and g214565) and g204982.
- H2O + ATP + 3.88 Proton (energy metabolism) => Orthophosphate + 3.88 Proton (energy metabolism) + ADP. Mitochondrial membrane ATPase 1, encoded by g201858.
- H2O (H2Om) + Orthophosphate (PI) + ADP (ADP) + ATP (ATPm) + Proton (energy metabolism) (HPLUS_PO) => H2O (H2O) + Orthophosphate (PIm) + ATP (ATP) + Proton (energy metabolism) (HPLUS_POm) + ADP (ADPm). ADP/ATP translocase, encoded by g212044.
- NADH + Ubiquinone + 4 Proton (energy metabolism) => NAD(+) + Ubiquinol + 4 Proton (energy metabolism). Proton pumping Mitochondrial NADH dehydrogenase that catalyzes the oxidation of cytosolic NADH, encoded by ((((((((((((((((((g206795 and g55562) and g174046) and g207272) and g54674) and g213396) and g55011) and g37834) and g209689) and g208150) and g52695) and g207707) and g56863) and g208884) and g143222) and g208985) and g199481) and g56704) and g201966) and g201294.
- Ubiquinone + NADH + 4 Proton (energy metabolism) => NAD(+) + Ubiquinol + 4 Proton (energy metabolism). Respiratory-chain NADH dehydrogenase (nad5, nuo51, nd4L), encoded by ((((((((((((((((((g206795 and g55562) and g174046) and g207272) and g54674) and g213396) and g55011) and g37834) and g209689) and g208150) and g52695) and g207707) and g56863) and g208884) and g143222) and g208985) and g199481) and g56704) and g201966) and g201294.
- NADPH + 2 Ferricytochrome c => 2 Ferrocytochrome c + NADP(+). NADPH-ferrihemoprotein reductase (cprA), encoded by (g54972 or g49744) or g198350.